A KEGG organism pathway
Organism: Pseudomonas oryzihabitans USDA-ARS-USMARC-56511 (Prokaryotes > Bacteria > other Gammaproteobacteria > Pseudomonas)
Derived from the reference map by orthology, which does not show that the pathway is active here.

## Reactions
L-Methionine => S-Adenosyl-L-methionine. Orthophosphate + Diphosphate + S-Adenosyl-L-methionine <=> ATP + L-Methionine + H2O (R00177, EC 2.5.1.6). Catalysed by S-adenosylmethionine synthetase: APT59_20420.
cis-beta-D-Glucosyl-2-hydroxycinnamate => cis-2-Hydroxycinnamate. cis-beta-D-Glucosyl-2-hydroxycinnamate + H2O <=> cis-2-Hydroxycinnamate + D-Glucose (R04998, EC 3.2.1.21). Catalysed by beta-glucosidase: APT59_05530.
3-Dehydroshikimate => 3,5-Dehydroshikimate. 3-Dehydroshikimate + NADP+ <=> 3,5-Dehydroshikimate + NADPH + H+ (R12885, EC 1.1.1.25). Catalysed by shikimate dehydrogenase: aroE (APT59_00245), aroE (APT59_14200).

This pathway is Biosynthesis of various plant secondary metabolites - Pseudomonas oryzihabitans USDA-ARS-USMARC-56511.
KEGG pathway por00999
Class: Metabolism > Biosynthesis of other secondary metabolites
